Lactobacillus kunkeei DSM 12361 = ATCC 700308 (Tjmoutinho/Lactobacillus): Fatty acid elongation
Organism: Apilactobacillus kunkeei DSM 12361 = ATCC 700308
6 reactions and 1 gene.
The model file names no subsystems; reactions are grouped by the subsystem or pathway that their identifiers have in BiGG, VMH, KEGG or MetaCyc, so a group may be only a fragment of its pathway.

1. Hexanoyl-CoA:acetyl-CoA C-acyltransferase, EC 2.3.1.16
   Acetyl-CoA + Hexanoyl-CoA <=> CoA + 3-Oxooctanoyl-CoA  (cytosol)
   Genes: 1423768_._4_._peg_._373

2. Octanoyl-CoA:acetyl-CoA C-acyltransferase, EC 2.3.1.16
   Acetyl-CoA + Octanoyl-CoA <=> CoA + 3-Oxodecanoyl-CoA  (cytosol)
   Genes: 1423768_._4_._peg_._373

3. myristoyl-CoA:acetylCoA C-myristoyltransferase, EC 2.3.1.155, 2.3.1.16
   Acetyl-CoA + Myristoyl-CoA <=> CoA + 3-Oxopalmitoyl-CoA  (cytosol)
   Genes: 1423768_._4_._peg_._373

4. Decanoyl-CoA:acetyl-CoA C-acyltransferase, EC 2.3.1.16
   Acetyl-CoA + Decanoyl-CoA <=> CoA + 3-Oxododecanoyl-CoA  (cytosol)
   Genes: 1423768_._4_._peg_._373

5. butanoyl-CoA:acetyl-CoA C-butanoyltransferase, EC 2.3.1.16, 2.3.1.9
   Acetyl-CoA + Butyryl-CoA <=> CoA + 3-Oxohexanoyl-CoA  (cytosol)
   Genes: 1423768_._4_._peg_._373 or 1423768_._4_._peg_._373

6. Lauroyl-CoA:acetyl-CoA C-acyltransferase, EC 2.3.1.16
   Acetyl-CoA + Lauroyl-CoA <=> CoA + 3-Oxotetradecanoyl-CoA  (cytosol)
   Genes: 1423768_._4_._peg_._373